A KEGG organism pathway
Organism: Eshraghiella crossota (Prokaryotes > Bacteria > Clostridia > Eshraghiella)
Genes are placed on KEGG's reference pathway by orthology. The organism may not use every step.

Reaction sequence 1:
(1) Acetyl-CoA <=> Acetyl phosphate. Acetyl-CoA + Orthophosphate <=> CoA + Acetyl phosphate (R00230, EC 2.3.1.8). Catalysed by phosphate acetyltransferase: pta (NQ527_06960).
(2) Acetyl phosphate <=> Acetate. ATP + Acetate <=> ADP + Acetyl phosphate (R00315, EC 2.7.2.1). Catalysed by acetate kinase: NQ527_06955.

Reaction sequence 2 (genes listed for only part of it):
(1) CO2 + D-Ribulose 1,5-bisphosphate <=> 3-Phospho-D-glycerate. Reaction R00024. No gene is listed for this step.
(2) 3-Phospho-D-glycerate <=> 3-Phospho-D-glyceroyl phosphate. ATP + 3-Phospho-D-glycerate <=> ADP + 3-Phospho-D-glyceroyl phosphate (R01512, EC 2.7.2.3). Catalysed by phosphoglycerate kinase: NQ527_06075.
(3) 3-Phospho-D-glyceroyl phosphate <=> D-Glyceraldehyde 3-phosphate. D-Glyceraldehyde 3-phosphate + Orthophosphate + NAD+ <=> 3-Phospho-D-glyceroyl phosphate + NADH + H+ (R01061, EC 1.2.1.12). Catalysed by glyceraldehyde 3-phosphate dehydrogenase (phosphorylating): gap (NQ527_06070).
(4) D-Glyceraldehyde 3-phosphate <=> Glycerone phosphate (R01015, EC 5.3.1.1). Catalysed by triosephosphate isomerase (TIM): tpiA (NQ527_06080).
(5) D-Glyceraldehyde 3-phosphate + Glycerone phosphate <=> D-Fructose 1,6-bisphosphate. D-Fructose 1,6-bisphosphate <=> Glycerone phosphate + D-Glyceraldehyde 3-phosphate (R01068, EC 4.1.2.13). Catalysed by fructose-bisphosphate aldolase, class II: fba (NQ527_02060).
(6) D-Fructose 1,6-bisphosphate <=> D-Fructose 6-phosphate. Reaction R00762. No gene is listed for this step.
(7) D-Fructose 6-phosphate + D-Glyceraldehyde 3-phosphate <=> D-Erythrose 4-phosphate + D-Xylulose 5-phosphate (R01067, EC 2.2.1.1). Catalysed by transketolase: tkt (NQ527_00650).
(8) D-Erythrose 4-phosphate + Glycerone phosphate <=> Sedoheptulose 1,7-bisphosphate. Sedoheptulose 1,7-bisphosphate <=> Glycerone phosphate + D-Erythrose 4-phosphate (R01829, EC 4.1.2.13). Catalysed by fructose-bisphosphate aldolase, class II: fba.
(9) From the product of step 7: D-Erythrose 4-phosphate + D-Fructose 6-phosphate <=> Sedoheptulose 7-phosphate + D-Glyceraldehyde 3-phosphate. Reaction R08575. No gene is listed for this step.
(10) From the product of step 8: Sedoheptulose 1,7-bisphosphate <=> Sedoheptulose 7-phosphate. Reaction R01845. No gene is listed for this step.
(11) Sedoheptulose 7-phosphate + D-Glyceraldehyde 3-phosphate <=> D-Ribose 5-phosphate + D-Xylulose 5-phosphate (R01641, EC 2.2.1.1). Catalysed by transketolase: tkt.
(12) D-Ribose 5-phosphate <=> D-Ribulose 5-phosphate (R01056, EC 5.3.1.6). Catalysed by ribose 5-phosphate isomerase B: rpiB (NQ527_11605).
(13) From the product of step 11: D-Xylulose 5-phosphate <=> D-Ribulose 5-phosphate. D-Ribulose 5-phosphate <=> D-Xylulose 5-phosphate (R01529, EC 5.1.3.1). Catalysed by ribulose-phosphate 3-epimerase: rpe (NQ527_08340).
(14) D-Ribulose 5-phosphate <=> D-Ribulose 1,5-bisphosphate. Reaction R01523. No gene is listed for this step.

Reaction sequence 3 (genes listed for only part of it):
(1) beta-D-Glucose 6-phosphate <=> D-Glucono-1,5-lactone 6-phosphate. Reaction R02736 or R10907. No gene is listed for this step.
(2) D-Glucono-1,5-lactone 6-phosphate <=> 6-Phospho-D-gluconate. Reaction R02035. No gene is listed for this step.
(3) 6-Phospho-D-gluconate <=> D-Ribulose 5-phosphate. Reaction R01528 or R10221. No gene is listed for this step.
(4) D-Ribulose 5-phosphate <=> D-Xylulose 5-phosphate. Reaction R01529 (rpe), as in step 13 of reaction sequence 2.
(5) From the product of step 3: D-Ribulose 5-phosphate <=> D-Ribose 5-phosphate. Reaction R01056 (rpiB), as in step 12 of reaction sequence 2.
(6) D-Ribose 5-phosphate + D-Xylulose 5-phosphate <=> Sedoheptulose 7-phosphate + D-Glyceraldehyde 3-phosphate. Reaction R01641 (tkt), as in step 11 of reaction sequence 2.
(7) Sedoheptulose 7-phosphate + D-Glyceraldehyde 3-phosphate <=> D-Erythrose 4-phosphate + D-Fructose 6-phosphate. Reaction R08575. No gene is listed for this step.
(8) D-Erythrose 4-phosphate + D-Xylulose 5-phosphate <=> D-Fructose 6-phosphate + D-Glyceraldehyde 3-phosphate. Reaction R01067 (tkt), as in step 7 of reaction sequence 2.
(9) D-Fructose 6-phosphate <=> alpha-D-Glucose 6-phosphate. alpha-D-Glucose 6-phosphate <=> D-Fructose 6-phosphate (R13199, EC 5.3.1.9). Catalysed by glucose-6-phosphate isomerase: NQ527_00285.
(10) alpha-D-Glucose 6-phosphate <=> beta-D-Glucose 6-phosphate (R02739, EC 5.3.1.9). Catalysed by glucose-6-phosphate isomerase: NQ527_00285.

Further reactions:
Fumarate <=> (S)-Malate. (S)-Malate <=> Fumarate + H2O (R01082, EC 4.2.1.2). Catalysed by fumarate hydratase subunit alpha: NQ527_00035; fumarate hydratase subunit beta: NQ527_00040.
Acetoacetyl-CoA <=> Acetyl-CoA. 2 Acetyl-CoA <=> CoA + Acetoacetyl-CoA (R00238, EC 2.3.1.9). Catalysed by acetyl-CoA C-acetyltransferase: NQ527_07725.
Pyruvate <=> Phosphoenolpyruvate. ATP + Pyruvate + Orthophosphate <=> AMP + Phosphoenolpyruvate + Diphosphate (R00206, EC 2.7.9.1). Catalysed by pyruvate, orthophosphate dikinase: ppdK (NQ527_04520).
2-Oxoglutarate <=> Isocitrate. Isocitrate + NADP+ <=> 2-Oxoglutarate + CO2 + NADPH + H+ (R00267, EC 1.1.1.42). Catalysed by isocitrate dehydrogenase: NQ527_05740.
Oxaloacetate + Acetyl-CoA <=> Citrate. Citrate + CoA <=> Acetyl-CoA + H2O + Oxaloacetate (R00351, EC 2.3.3.5). Catalysed by 2-methylcitrate synthase: NQ527_02485, NQ527_11785.
Isocitrate <=> Oxalosuccinate. Isocitrate + NADP+ <=> Oxalosuccinate + NADPH + H+ (R01899, EC 1.1.1.42). Catalysed by isocitrate dehydrogenase: NQ527_05740.
Oxalosuccinate <=> 2-Oxoglutarate. Oxalosuccinate <=> 2-Oxoglutarate + CO2 (R00268, EC 1.1.1.42). Catalysed by isocitrate dehydrogenase: NQ527_05740.
2-Oxoglutarate <=> L-Glutamate. L-Glutamate + NADP+ + H2O <=> 2-Oxoglutarate + Ammonia + NADPH + H+ (R00248, EC 1.4.1.13, 1.4.1.4). Catalysed by glutamate dehydrogenase (NADP+): gdhA (NQ527_06005); glutamate synthase (NADPH) small chain: NQ527_04165, gltA (NQ527_06625).
Glycine <=> L-Serine. 5,10-Methylenetetrahydrofolate + Glycine + H2O <=> Tetrahydrofolate + L-Serine (R00945, EC 2.1.2.1). Catalysed by glycine hydroxymethyltransferase: NQ527_09045.
2-Phospho-D-glycerate <=> Phosphoenolpyruvate. 2-Phospho-D-glycerate <=> Phosphoenolpyruvate + H2O (R00658, EC 4.2.1.11). Catalysed by enolase 1/2/3: eno (NQ527_09940).
(3S)-3-Hydroxyadipyl-CoA <=> 3-Oxoadipyl-CoA. (3S)-3-Hydroxyadipyl-CoA + NAD+ <=> 3-Oxoadipyl-CoA + NADH + H+ (R06941, EC 1.1.1.157). Catalysed by 3-hydroxybutyryl-CoA dehydrogenase: NQ527_07715.
Formate + Tetrahydrofolate <=> 10-Formyltetrahydrofolate. Tetrahydrofolate + Formate + ATP <=> ADP + Orthophosphate + 10-Formyltetrahydrofolate (R00943, EC 6.3.4.3). Catalysed by formate--tetrahydrofolate ligase: NQ527_08400.
10-Formyltetrahydrofolate <=> 5,10-Methenyltetrahydrofolate. 5,10-Methenyltetrahydrofolate + H2O <=> 10-Formyltetrahydrofolate + H+ (R01655, EC 3.5.4.9). Catalysed by methylenetetrahydrofolate dehydrogenase (NADP+) / methenyltetrahydrofolate cyclohydrolase: folD (NQ527_08390).
5,10-Methenyltetrahydrofolate <=> 5,10-Methylenetetrahydrofolate. 5,10-Methylenetetrahydrofolate + NADP+ <=> 5,10-Methenyltetrahydrofolate + NADPH (R01220, EC 1.5.1.5). Catalysed by methylenetetrahydrofolate dehydrogenase (NADP+) / methenyltetrahydrofolate cyclohydrolase: folD.
5,10-Methylenetetrahydrofolate <=> 5-Methyltetrahydrofolate. 5-Methyltetrahydrofolate + NAD+ <=> 5,10-Methylenetetrahydrofolate + NADH + H+ (R07168, EC 1.5.1.54). Catalysed by methylenetetrahydrofolate reductase (NADH): metF (NQ527_03525).
L-Aspartate <=> 4-Phospho-L-aspartate. ATP + L-Aspartate <=> ADP + 4-Phospho-L-aspartate (R00480, EC 2.7.2.4). Catalysed by aspartate kinase: NQ527_10355.
4-Phospho-L-aspartate <=> L-Aspartate 4-semialdehyde. L-Aspartate 4-semialdehyde + Orthophosphate + NADP+ <=> 4-Phospho-L-aspartate + NADPH + H+ (R02291, EC 1.2.1.11). Catalysed by aspartate-semialdehyde dehydrogenase: asd (NQ527_09150).
D-Fructose 6-phosphate <=> D-Fructose 1,6-bisphosphate. ATP + D-Fructose 6-phosphate <=> ADP + D-Fructose 1,6-bisphosphate (R00756, EC 2.7.1.11). Catalysed by 6-phosphofructokinase 1: pfkA (NQ527_02700); ATP-dependent phosphofructokinase / diphosphate-dependent phosphofructokinase: NQ527_03540, NQ527_07980.
Oxaloacetate <=> Phosphoenolpyruvate. ATP + Oxaloacetate <=> ADP + Phosphoenolpyruvate + CO2 (R00341, EC 4.1.1.49). Catalysed by phosphoenolpyruvate carboxykinase (ATP): pckA (NQ527_04200).
Pyruvate <=> Phosphoenolpyruvate. ATP + Pyruvate <=> ADP + Phosphoenolpyruvate (R00200, EC 2.7.1.40). Catalysed by pyruvate kinase: pyk (NQ527_04245), pyk (NQ527_08260).
Pyruvate <=> Acetyl-CoA. Acetyl-CoA + Formate <=> CoA + Pyruvate (R00212, EC 2.3.1.54). Catalysed by formate C-acetyltransferase: pflB (NQ527_05235).
(S)-3-Hydroxybutanoyl-CoA <=> Acetoacetyl-CoA. (S)-3-Hydroxybutanoyl-CoA + NADP+ <=> Acetoacetyl-CoA + NADPH + H+ (R01976, EC 1.1.1.157). Catalysed by 3-hydroxybutyryl-CoA dehydrogenase: NQ527_07715.
L-Glutamate <=> L-Glutamine. 2 L-Glutamate + 2 Oxidized ferredoxin <=> L-Glutamine + 2-Oxoglutarate + 2 Reduced ferredoxin + 2 H+ (R00021, EC 1.4.7.1). Catalysed by glutamate synthase (ferredoxin): gltB (NQ527_04160).
L-Glutamate <=> L-Glutamine. 2 L-Glutamate + NADP+ <=> L-Glutamine + 2-Oxoglutarate + NADPH + H+ (R00114, EC 1.4.1.13). Catalysed by glutamate synthase (NADPH) small chain: NQ527_04165, gltA.
L-Glutamate <=> L-Glutamyl-tRNA(Glu). tRNA(Glu) + L-Glutamate + ATP <=> L-Glutamyl-tRNA(Glu) + Diphosphate + AMP (R05578, EC 6.1.1.17). Catalysed by glutamyl-tRNA synthetase: gltX (NQ527_05100).
3-Phospho-D-glycerate <=> 3-Phosphonooxypyruvate. 3-Phospho-D-glycerate + NAD+ <=> 3-Phosphonooxypyruvate + NADH + H+ (R01513, EC 1.1.1.95). Catalysed by D-3-phosphoglycerate dehydrogenase / 2-oxoglutarate reductase: NQ527_05565.
Glycerone phosphate <=> Methylglyoxal. Glycerone phosphate <=> Methylglyoxal + Orthophosphate (R01016, EC 4.2.3.3). Catalysed by methylglyoxal synthase: NQ527_01870, mgsA (NQ527_06390).
D-Fructose 6-phosphate <=> D-Fructose 1,6-bisphosphate. Diphosphate + D-Fructose 6-phosphate <=> Orthophosphate + D-Fructose 1,6-bisphosphate (R00764, EC 2.7.1.90). Catalysed by ATP-dependent phosphofructokinase / diphosphate-dependent phosphofructokinase: NQ527_03540, NQ527_07980.
D-Ribose 5-phosphate <=> 5-Phospho-alpha-D-ribose 1-diphosphate. ATP + D-Ribose 5-phosphate <=> AMP + 5-Phospho-alpha-D-ribose 1-diphosphate (R01049, EC 2.7.6.1). Catalysed by ribose-phosphate pyrophosphokinase: NQ527_06210, NQ527_11535.
Glutaconyl-1-CoA <=> Crotonoyl-CoA. Glutaconyl-1-CoA <=> Crotonoyl-CoA + CO2 (R03028, EC 1.3.8.6, 7.2.4.5). Catalysed by carboxybiotin decarboxylase: NQ527_07135; glutaconyl-CoA/methylmalonyl-CoA decarboxylase subunit gamma: NQ527_07140.
L-Serine <=> O-Acetyl-L-serine. L-Serine + Acetyl-CoA <=> O-Acetyl-L-serine + CoA (R00586, EC 2.3.1.30). Catalysed by serine O-acetyltransferase: cysE (NQ527_09185).
Hydrogen sulfide + O-Acetyl-L-serine <=> Acetate + L-Cysteine. O-Acetyl-L-serine + Hydrogen sulfide <=> L-Cysteine + Acetate (R00897, EC 2.5.1.47). Catalysed by cysteine synthase: NQ527_03160, cysK (NQ527_10400).
L-Serine <=> 5,10-Methylenetetrahydromethanopterin. L-Serine + 5,6,7,8-Tetrahydromethanopterin <=> 5,10-Methylenetetrahydromethanopterin + Glycine + H2O (R09099, EC 2.1.2.1). Catalysed by glycine hydroxymethyltransferase: NQ527_09045.
2-Phospho-D-glycerate <=> 3-Phospho-D-glycerate (R01518, EC 5.4.2.11, 5.4.2.12). Catalysed by 2,3-bisphosphoglycerate-dependent phosphoglycerate mutase: NQ527_02270, NQ527_02375; 2,3-bisphosphoglycerate-independent phosphoglycerate mutase: gpmI (NQ527_06120); 2,3-bisphosphoglycerate-independent phosphoglycerate mutase: NQ527_10360.
alpha-D-Glucose 6-phosphate <=> beta-D-Fructose 6-phosphate (R02740, EC 5.3.1.9). Catalysed by glucose-6-phosphate isomerase: NQ527_00285.
L-Aspartate 4-semialdehyde <=> (2S,4S)-4-Hydroxy-2,3,4,5-tetrahydrodipicolinate. L-Aspartate 4-semialdehyde + Pyruvate <=> (2S,4S)-4-Hydroxy-2,3,4,5-tetrahydrodipicolinate + H2O (R10147, EC 4.3.3.7). Catalysed by 4-hydroxy-tetrahydrodipicolinate synthase: dapA (NQ527_04925).
Ammonia <=> L-Glutamine. ATP + L-Glutamate + Ammonia <=> ADP + Orthophosphate + L-Glutamine (R00253, EC 6.3.1.2). Catalysed by glutamine synthetase: NQ527_02050, glnA (NQ527_09885).
Carbamoyl phosphate <=> Ammonia + CO2. ATP + Ammonia + HCO3- <=> ADP + Carbamoyl phosphate + H2O (R00150, EC 2.7.2.2). Catalysed by carbamate kinase: NQ527_05750.
UDP-glucose <=> UDP-glucuronate. UDP-glucose + H2O + 2 NAD+ <=> UDP-glucuronate + 2 NADH + 2 H+ (R00286, EC 1.1.1.22). Catalysed by UDPglucose 6-dehydrogenase: NQ527_03685, NQ527_08655.
(R)-Lactate <=> Pyruvate. (R)-Lactate + NAD+ <=> Pyruvate + NADH + H+ (R00704, EC 1.1.1.28). Catalysed by D-lactate dehydrogenase: NQ527_11740.
D-Fructose 1-phosphate <=> Glycerone phosphate. D-Fructose 1-phosphate <=> Glycerone phosphate + D-Glyceraldehyde (R02568, EC 4.1.2.13). Catalysed by fructose-bisphosphate aldolase, class II: fba.
beta-D-Glucose <=> beta-D-Glucose 6-phosphate. ATP + beta-D-Glucose <=> ADP + beta-D-Glucose 6-phosphate (R01600, EC 2.7.1.2). Catalysed by glucokinase: NQ527_02670.
alpha-D-Glucose <=> alpha-D-Glucose 6-phosphate. ATP + alpha-D-Glucose <=> ADP + alpha-D-Glucose 6-phosphate (R01786, EC 2.7.1.2). Catalysed by glucokinase: NQ527_02670.
D-Glucose 1-phosphate <=> alpha-D-Glucose 6-phosphate (R00959, EC 5.4.2.2). Catalysed by phosphoglucomutase: NQ527_03950.
Butanoyl-CoA <=> Crotonoyl-CoA. Butanoyl-CoA + FAD <=> FADH2 + Crotonoyl-CoA (R01175, EC 1.3.8.1). Catalysed by butyryl-CoA dehydrogenase: NQ527_07710.
O-Phospho-L-homoserine <=> L-Threonine. O-Phospho-L-homoserine + H2O <=> L-Threonine + Orthophosphate (R01466, EC 4.2.3.1). Catalysed by threonine synthase: thrC (NQ527_08560).
L-Homoserine <=> L-Aspartate 4-semialdehyde. L-Homoserine + NAD+ <=> L-Aspartate 4-semialdehyde + NADH + H+ (R01773, EC 1.1.1.3). Catalysed by homoserine dehydrogenase: NQ527_10365.
L-Homoserine <=> L-Aspartate 4-semialdehyde. L-Homoserine + NADP+ <=> L-Aspartate 4-semialdehyde + NADPH + H+ (R01775, EC 1.1.1.3). Catalysed by homoserine dehydrogenase: NQ527_10365.
L-Homoserine <=> O-Succinyl-L-homoserine. Succinyl-CoA + L-Homoserine <=> CoA + O-Succinyl-L-homoserine (R01777, EC 2.3.1.46). Catalysed by homoserine O-succinyltransferase/O-acetyltransferase: metA (NQ527_06025).
LL-2,6-Diaminoheptanedioate <=> meso-2,6-Diaminoheptanedioate (R02735, EC 5.1.1.7). Catalysed by diaminopimelate epimerase: dapF (NQ527_09875).
meso-2,6-Diaminoheptanedioate <=> L-Lysine. meso-2,6-Diaminoheptanedioate <=> L-Lysine + CO2 (R00451, EC 4.1.1.20). Catalysed by diaminopimelate decarboxylase: NQ527_07520.
D-Fructose <=> D-Fructose 1-phosphate. Protein N(pi)-phospho-L-histidine + D-Fructose <=> Protein histidine + D-Fructose 1-phosphate (R03232, EC 2.7.1.202). Catalysed by fructose PTS system EIIBC or EIIC component: NQ527_08220.
2-Carboxy-2,5-dihydro-5-oxofuran-2-acetate <=> 2-Oxo-2,3-dihydrofuran-5-acetate. 2-Carboxy-2,5-dihydro-5-oxofuran-2-acetate <=> 2-Oxo-2,3-dihydrofuran-5-acetate + CO2 (R03470, EC 4.1.1.44). Catalysed by 4-carboxymuconolactone decarboxylase: NQ527_02015.
D-Allose 6-phosphate <=> D-Allulose 6-phosphate (R09030, EC 5.3.1.6). Catalysed by ribose 5-phosphate isomerase B: rpiB.
O-Phospho-L-serine <=> 3-Phosphonooxypyruvate. O-Phospho-L-serine + 2-Oxoglutarate <=> 3-Phosphonooxypyruvate + L-Glutamate (R04173, EC 2.6.1.52). Catalysed by phosphoserine aminotransferase: serC (NQ527_05560).
2,3,4,5-Tetrahydrodipicolinate <=> (2S,4S)-4-Hydroxy-2,3,4,5-tetrahydrodipicolinate. 2,3,4,5-Tetrahydrodipicolinate + NAD+ + H2O <=> (2S,4S)-4-Hydroxy-2,3,4,5-tetrahydrodipicolinate + NADH + H+ (R04198, EC 1.17.1.8). Catalysed by 4-hydroxy-tetrahydrodipicolinate reductase: dapB (NQ527_04930).
2,3,4,5-Tetrahydrodipicolinate <=> (2S,4S)-4-Hydroxy-2,3,4,5-tetrahydrodipicolinate. 2,3,4,5-Tetrahydrodipicolinate + NADP+ + H2O <=> (2S,4S)-4-Hydroxy-2,3,4,5-tetrahydrodipicolinate + NADPH + H+ (R04199, EC 1.17.1.8). Catalysed by 4-hydroxy-tetrahydrodipicolinate reductase: dapB.
N-Succinyl-LL-2,6-diaminoheptanedioate <=> N-Succinyl-2-L-amino-6-oxoheptanedioate. N-Succinyl-LL-2,6-diaminoheptanedioate + 2-Oxoglutarate <=> N-Succinyl-2-L-amino-6-oxoheptanedioate + L-Glutamate (R04475, EC 2.6.1.17). Catalysed by acetylornithine/N-succinyldiaminopimelate aminotransferase: NQ527_05630.

The pathway described above: Microbial metabolism in diverse environments - Eshraghiella crossota
KEGG pathway bcro01120
Class: Pathway map

Modules complete in this genome:
Phosphate acetyltransferase-acetate kinase pathway, acetyl-CoA => acetate (M00579)
